One subsystem of Streptococcus_criceti_MAG_02_testmultiplegenomes (TheMEMOLab/SalmonMicrobialGenomeAtlas_SMGA), a genome-scale metabolic model of Streptococcus criceti: 13 reactions and 8 genes.

1. acetyl-CoA C-acyltransferase (butanoyl-CoA) (r), EC 2.3.1.16, 2.3.1.9
   Acetyl-CoA + Butanoyl-CoA <=> 3-Oxohexanoyl-CoA + Coenzyme A  (cytosol)
   Genes: Streptococcus_criceti_MAG_02__testmultiplegenomes.RAST.CDS.3574 or Streptococcus_criceti_MAG_02__testmultiplegenomes.RAST.CDS.3574

2. acetyl-CoA C-acyltransferase (hexanoyl-CoA) (r), EC 2.3.1.9
   Acetyl-CoA + Hexanoyl-CoA (n-C6:0CoA) <=> 3-Oxooctanoyl-CoA + Coenzyme A  (cytosol)
   Genes: Streptococcus_criceti_MAG_02__testmultiplegenomes.RAST.CDS.3574

3. acetyl-CoA C-acyltransferase (octanoyl-CoA) (r), EC 2.3.1.16, 2.3.1.9
   Acetyl-CoA + Octanoyl-CoA (n-C8:0CoA) <=> 3-Oxodecanoyl-CoA + Coenzyme A  (cytosol)
   Genes: Streptococcus_criceti_MAG_02__testmultiplegenomes.RAST.CDS.3574 or Streptococcus_criceti_MAG_02__testmultiplegenomes.RAST.CDS.3574

4. acetyl-CoA C-acyltransferase (decanoyl-CoA) (r), EC 2.3.1.9
   Acetyl-CoA + Decanoyl-CoA (n-C10:0CoA) <=> 3-Oxododecanoyl-CoA + Coenzyme A  (cytosol)
   Genes: Streptococcus_criceti_MAG_02__testmultiplegenomes.RAST.CDS.3574 or Streptococcus_criceti_MAG_02__testmultiplegenomes.RAST.CDS.3574

5. acetyl-CoA C-acyltransferase (dodecanoyl-CoA) (r), EC 2.3.1.16, 2.3.1.9
   Acetyl-CoA + Dodecanoyl-CoA (n-C12:0CoA) <=> 3-Oxotetradecanoyl-CoA + Coenzyme A  (cytosol)
   Genes: Streptococcus_criceti_MAG_02__testmultiplegenomes.RAST.CDS.3574 or Streptococcus_criceti_MAG_02__testmultiplegenomes.RAST.CDS.3574

6. acetyl-CoA C-acyltransferase (tetradecanoyl-CoA) (r), EC 2.3.1.155, 2.3.1.16, 2.3.1.9
   Acetyl-CoA + Tetradecanoyl-CoA (n-C14:0CoA) <=> 3-oxopalmitoyl-CoA(4-) + Coenzyme A  (cytosol)
   Genes: Streptococcus_criceti_MAG_02__testmultiplegenomes.RAST.CDS.3574

7. Acetyl Coenzyme A Carboxylase, EC 6.4.1.2
   Acetyl-CoA + ATP + Bicarbonate => ADP + proton + Malonyl-CoA + hydrogenphosphate  (cytosol)
   Genes: Streptococcus_criceti_MAG_02__testmultiplegenomes.RAST.CDS.3421 or Streptococcus_criceti_MAG_02__testmultiplegenomes.RAST.CDS.3484

8. Malonyl Coenzyme A-Acp Transacylase, EC 2.3.1.-, 2.3.1.0, 2.3.1.39
   acyl carrier protein + Malonyl-CoA <=> Coenzyme A + Malonyl-[acyl-carrier protein]  (cytosol)
   Genes: (Streptococcus_criceti_MAG_02__testmultiplegenomes.RAST.CDS.3360 or Streptococcus_criceti_MAG_02__testmultiplegenomes.RAST.CDS.3246 or Streptococcus_criceti_MAG_02__testmultiplegenomes.RAST.CDS.904) or Streptococcus_criceti_MAG_02__testmultiplegenomes.RAST.CDS.2684

9. Fatty-Acyl-Acp Hydrolase
   Dodecanoyl-ACP (n-C12:0ACP) + Water <=> acyl carrier protein + laurate + proton  (cytosol)
   Genes: Streptococcus_criceti_MAG_02__testmultiplegenomes.RAST.CDS.1570

10. Acetyl Coenzyme A Acp Transacylase, EC 2.3.1.-, 2.3.1.179, 2.3.1.180
   acyl carrier protein + Acetyl-CoA <=> Acetyl-ACP + Coenzyme A  (cytosol)
   Genes: Streptococcus_criceti_MAG_02__testmultiplegenomes.RAST.CDS.3246 or Streptococcus_criceti_MAG_02__testmultiplegenomes.RAST.CDS.3360 or Streptococcus_criceti_MAG_02__testmultiplegenomes.RAST.CDS.904

11. Fatty-Acyl-Acp Hydrolase
   Water + Palmitoyl-ACP (n-C16:0ACP) <=> acyl carrier protein + proton + Hexadecanoate (n-C16:0)  (cytosol)
   Genes: Streptococcus_criceti_MAG_02__testmultiplegenomes.RAST.CDS.1570

12. fatty-acyl-ACP hydrolase
   Decanoyl-ACP (n-C10:0ACP) + Water <=> acyl carrier protein + caprate + proton  (cytosol)
   Genes: Streptococcus_criceti_MAG_02__testmultiplegenomes.RAST.CDS.1570

13. fatty-acyl-ACP hydrolase, EC 3.1.2.21
   Water + Octanoyl-ACP (n-C8:0ACP) => acyl carrier protein + proton + octanoate (n-C8:0)  (cytosol)
   Genes: Streptococcus_criceti_MAG_02__testmultiplegenomes.RAST.CDS.1570

Subsystem: Fatty acid oxidation